Cardiolipin Biosynthesis CL(18:0/22:6(4Z,7Z,10Z,13Z,16Z,19Z)/20:5(5Z,8Z,11Z,14Z,17Z)/20:2(11Z,14Z)) (SMP0651639)

Organism: Rattus norvegicus
Category: Metabolite Pathway / Metabolic

Description:
Cardiolipin (CL) is an important component of the inner mitochondrial membrane where it constitutes about 20% of the total lipid composition. It is essential for the optimal function of numerous enzymes that are involved in mitochondrial energy metabolism (Wikipedia). Cardiolipin biosynthesis occurs mainly in the mitochondria, but there also exists an alternative synthesis route for CDP-diacylglycerol that takes place in the endoplasmic reticulum. This second route may supplement this pathway. All membrane-localized enzymes are coloured dark green in the image. First, dihydroxyacetone phosphate (or glycerone phosphate) from glycolysis is used by the cytosolic enzyme glycerol-3-phosphate dehydrogenase [NAD(+)] to synthesize sn-glycerol 3-phosphate. Second, the mitochondrial outer membrane enzyme glycerol-3-phosphate acyltransferase esterifies an acyl-group to the sn-1 position of sn-glycerol 3-phosphate to form 1-acyl-sn-glycerol 3-phosphate (lysophosphatidic acid or LPA). Third, the enzyme 1-acyl-sn-glycerol-3-phosphate acyltransferase converts LPA into phosphatidic acid (PA or 1,2-diacyl-sn-glycerol 3-phosphate) by esterifying an acyl-group to the sn-2 position of the glycerol backbone. PA is then transferred to the inner mitochondrial membrane to continue cardiolipin synthesis. Fourth, magnesium-dependent phosphatidate cytidylyltransferase catalyzes the conversion of PA into CDP-diacylglycerol. Fifth, CDP-diacylglycerol--glycerol-3-phosphate 3-phosphatidyltransferase synthesizes phosphatidylglycerophosphate (PGP). Sixth, phosphatidylglycerophosphatase and protein-tyrosine phosphatase dephosphorylates PGP to form phosphatidylglycerol (PG). Last, cardiolipin synthase catalyzes the synthesis of cardiolipin by transferring a phosphatidyl group from a second CDP-diacylglycerol to PG. It requires a divalent metal cation cofactor.

References:
PMID 15057822, PMID 22673903, PMID 15489334, PMID 15632090